Alanine, aspartate and glutamate metabolism in Lacticaseibacillus casei
Subsystem of Lactobacillus casei strain W14 (Tjmoutinho/Lactobacillus), a genome-scale metabolic model of Lacticaseibacillus casei. It holds 13 reactions and 14 genes.
The model file names no subsystems; reactions are grouped by the subsystem or pathway that their identifiers have in BiGG, VMH, KEGG or MetaCyc, so a group may be only a fragment of its pathway.

- H2O + NADP + 4-Oxobutanoate => NADPH + Succinate + 2 H+ in the cytosol. Succinate-semialdehyde:NADP+ oxidoreductase (EC 1.2.1.16, 1.2.1.79), encoded by 1582__SBML_DOTVSBML_DOT__peg_._450.
- H2O + N-Acetyl-L-aspartate <=> Acetate + L-Aspartate in the cytosol. N-Acetyl-L-aspartate amidohydrolase (EC 3.5.1.15), encoded by 1582__SBML_DOTVSBML_DOT__peg_._1619.
- 2-Oxoglutarate + L-Aspartate <=> L-Glutamate + Oxaloacetate in the cytosol. L-Aspartate:2-oxoglutarate aminotransferase (EC 2.6.1.1), encoded by 1582__SBML_DOTVSBML_DOT__peg_._1891 or 1582__SBML_DOTVSBML_DOT__peg_._364.
- ATP + NH3 + L-Glutamate => ADP + Phosphate + L-Glutamine + H+ in the cytosol. L-Glutamate:ammonia ligase (ADP-forming) (EC 6.3.1.2), encoded by 1582__SBML_DOTVSBML_DOT__peg_._874.
- NADP + 2 L-Glutamate <=> NADPH + 2-Oxoglutarate + L-Glutamine + H+ in the cytosol. L-Glutamate:NADP+ oxidoreductase (transaminating) (EC 1.4.1.13), encoded by 1582__SBML_DOTVSBML_DOT__peg_._2135 and 1582__SBML_DOTVSBML_DOT__peg_._2136.
- H2O + NADP + L-Glutamate <=> NADPH + NH3 + 2-Oxoglutarate + H+ in the cytosol. L-Glutamate:NADP+ oxidoreductase (deaminating) (EC 1.4.1.3, 1.4.1.4), encoded by 1582__SBML_DOTVSBML_DOT__peg_._1257.
- ATP + L-Aspartate + Citrulline <=> PPi + AMP + 2 H+ + L-Argininosuccinate in the cytosol. L-Citrulline:L-aspartate ligase (AMP-forming) (EC 6.3.4.5), encoded by 1582__SBML_DOTVSBML_DOT__peg_._1666.
- L-Argininosuccinate <=> L-Arginine + Fumarate in the cytosol. 2-(Nomega-L-arginino)succinate arginine-lyase (fumarate-forming) (EC 4.3.2.1), encoded by 1582__SBML_DOTVSBML_DOT__peg_._1667.
- L-Aspartate <=> NH3 + Fumarate in the cytosol. L-Aspartate ammonia-lyase (EC 3.5.1.38, 4.3.1.1), encoded by 1582__SBML_DOTVSBML_DOT__peg_._1714.
- H2O + NAD + 4-Oxobutanoate => NADH + Succinate + 2 H+ in the cytosol. Succinate-semialdehyde:NAD+ oxidoreductase (EC 1.2.1.16, 1.2.1.24), encoded by 1582__SBML_DOTVSBML_DOT__peg_._450.
- H2O + 2 ATP + CO2 + NH3 <=> 2 ADP + Phosphate + 3 H+ + Carbamoylphosphate in the cytosol. Carbon-dioxide:ammonia ligase (ADP-forming,carbamate-phosphorylating) (EC 6.3.4.16, 6.3.4.16-), encoded by 1582__SBML_DOTVSBML_DOT__peg_._1734.
- H2O + NAD + L-Alanine <=> NADH + NH3 + Pyruvate + H+ in the cytosol. L-Alanine:NAD+ oxidoreductase (deaminating) (EC 1.4.1.1), encoded by 1582__SBML_DOTVSBML_DOT__peg_._552.
- H2O + L-Asparagine => NH3 + L-Aspartate in the cytosol. L-Asparagine amidohydrolase (EC 3.5.1.1, 3.5.1.38), encoded by 1582__SBML_DOTVSBML_DOT__peg_._477.

Genes: 1582__SBML_DOTVSBML_DOT__peg_._450, 1582__SBML_DOTVSBML_DOT__peg_._1667, 1582__SBML_DOTVSBML_DOT__peg_._1619, 1582__SBML_DOTVSBML_DOT__peg_._874, 1582__SBML_DOTVSBML_DOT__peg_._1734, 1582__SBML_DOTVSBML_DOT__peg_._1257, 1582__SBML_DOTVSBML_DOT__peg_._552, 1582__SBML_DOTVSBML_DOT__peg_._1891, 1582__SBML_DOTVSBML_DOT__peg_._364, 1582__SBML_DOTVSBML_DOT__peg_._1666, 1582__SBML_DOTVSBML_DOT__peg_._2135, 1582__SBML_DOTVSBML_DOT__peg_._2136, 1582__SBML_DOTVSBML_DOT__peg_._477, 1582__SBML_DOTVSBML_DOT__peg_._1714